One subsystem of blankName (QuantitativeBiology/ai-hackathon-humangem), a genome-scale metabolic model of Homo sapiens: 57 reactions and 3 genes.

- CoA + O-acetylcarnitine <-> acetyl-CoA + L-carnitine in the cytosol. Acetyl-CoA:carnitine O-acetyltransferase (EC 2.3.1.21), encoded by CPT1A or CPT1C or CPT1B. PMID 14598172, 2351134, 6361812, 8132483.
- butyryl-CoA + L-carnitine <-> CoA + O-butanoylcarnitine in the cytosol. MAR00159 (EC 2.3.1.21), encoded by CPT1A or CPT1C or CPT1B. PMID 12133002, 4475632, 5810070.
- CoA + O-propanoylcarnitine <-> L-carnitine + propanoyl-CoA in the cytosol. MAR02594 (EC 2.3.1.21), encoded by CPT1A or CPT1C or CPT1B. PMID 12133002, 4475632, 5810070.
- CoA + malonyl-carnitine <-> L-carnitine + malonyl-CoA in the cytosol. palmitoyl-CoA:L-carnitine O-palmitoyltransferase (EC 2.3.1.21), encoded by CPT1A or CPT1C or CPT1B. PMID 1735445, 1988962, 2355017, 6361812, 7892212.
- CoA + dodecanoylcarnitine <-> lauroyl-CoA + L-carnitine in the cytosol. MAR02602 (EC 2.3.1.21), encoded by CPT1A or CPT1C or CPT1B. PMID 12828998, 9498103, 3955080.
- CoA + tridecanoylcarnitine <-> L-carnitine + tridecanoyl-CoA in the cytosol. MAR02605 (EC 2.3.1.21), encoded by CPT1A or CPT1C or CPT1B.
- CoA + tetradecanoylcarnitine <-> L-carnitine + myristoyl-CoA in the cytosol. MAR02608 (EC 2.3.1.21), encoded by CPT1A or CPT1C or CPT1B.
- (9E)-tetradecenoyl-CoA + L-carnitine <-> CoA + tetradecenoylcarnitine(5) in the cytosol. MAR02611 (EC 2.3.1.21), encoded by CPT1A or CPT1C or CPT1B.
- (7Z)-tetradecenoyl-CoA + L-carnitine <-> CoA + tetradecenoylcarnitine(7) in the cytosol. MAR02614 (EC 2.3.1.21), encoded by CPT1A or CPT1C or CPT1B.
- 5-tetradecenoyl-CoA + L-carnitine <-> CoA + tetradecenoylcarnitine(9) in the cytosol. MAR02620 (EC 2.3.1.21), encoded by CPT1A or CPT1C or CPT1B.
- CoA + pentadecanoylcarnitine <-> L-carnitine + pentadecanoyl-CoA in the cytosol. MAR02623 (EC 2.3.1.21), encoded by CPT1A or CPT1C or CPT1B.
- CoA + L-palmitoylcarnitine <-> L-carnitine + palmitoyl-CoA in the cytosol. palmitoyl-CoA:L-carnitine O-palmitoyltransferase (EC 2.3.1.21), encoded by CPT1A or CPT1C or CPT1B. PMID 1735445, 1988962, 2355017, 6361812, 7892212, 14517221, 9691089, 11790793, 14711372, 11356169, 9344464.
- 7-hexadecenoyl-CoA + L-carnitine <-> CoA + hexadecenoylcarnitine(9) in the cytosol. MAR02633 (EC 2.3.1.21), encoded by CPT1A or CPT1C or CPT1B.
- CoA + palmitoleoyl-carnitine <-> L-carnitine + palmitoleoyl-CoA in the cytosol. palmitoyl-CoA:L-carnitine O-palmitoyltransferase (EC 2.3.1.21), encoded by CPT1A or CPT1C or CPT1B. PMID 1735445, 1988962, 2355017, 6361812, 7892212.
- CoA + heptadecanoylcarnitine <-> heptadecanoyl-CoA + L-carnitine in the cytosol. MAR02642 (EC 2.3.1.21), encoded by CPT1A or CPT1C or CPT1B.
- (10Z)-heptadecenoyl-CoA + L-carnitine <-> CoA + heptadecenoylcarnitine(7) in the cytosol. MAR02648 (EC 2.3.1.21), encoded by CPT1A or CPT1C or CPT1B.
- 9-heptadecenoyl-CoA + L-carnitine <-> CoA + heptadecenoylcarnitine(8) in the cytosol. MAR02651 (EC 2.3.1.21), encoded by CPT1A or CPT1C or CPT1B.
- CoA + stearoylcarnitine <-> L-carnitine + stearoyl-CoA in the cytosol. MAR02654 (EC 2.3.1.21), encoded by CPT1A or CPT1C or CPT1B.
- (13Z)-octadecenoyl-CoA + L-carnitine <-> CoA + octadecenoylcarnitine(5) in the cytosol. MAR02657 (EC 2.3.1.21), encoded by CPT1A or CPT1C or CPT1B.
- CoA + octadecenoylcarnitine(7) <-> cis-vaccenoyl-CoA + L-carnitine in the cytosol. MAR02660 (EC 2.3.1.21), encoded by CPT1A or CPT1C or CPT1B.
- CoA + L-oleoylcarnitine <-> L-carnitine + oleoyl-CoA in the cytosol. MAR02663 (EC 2.3.1.21), encoded by CPT1A or CPT1C or CPT1B. PMID 1735445, 1988962, 2355017, 6361812, 7892212.
- (9E)-octadecenoyl-CoA + L-carnitine <-> (9E)-octadecenoylcarnitine + CoA in the cytosol. MAR02666 (EC 2.3.1.21), encoded by CPT1A or CPT1C or CPT1B.
- (7Z)-octadecenoyl-CoA + L-carnitine <-> CoA + octadecenoylcarnitine(11) in the cytosol. MAR02669 (EC 2.3.1.21), encoded by CPT1A or CPT1C or CPT1B.
- (6Z,9Z)-octadecadienoyl-CoA + L-carnitine <-> (6Z,9Z)-octadecadienoylcarnitine + CoA in the cytosol. MAR02672 (EC 2.3.1.21), encoded by CPT1A or CPT1C or CPT1B.
- CoA + nonadecanoylcarnitine <-> L-carnitine + nonadecanoyl-CoA in the cytosol. MAR02675 (EC 2.3.1.21), encoded by CPT1A or CPT1C or CPT1B.
- CoA + eicosanoylcarnitine <-> eicosanoyl-CoA + L-carnitine in the cytosol. MAR02678 (EC 2.3.1.21), encoded by CPT1A or CPT1C or CPT1B.
- (13Z)-eicosenoyl-CoA + L-carnitine <-> CoA + eicosenoylcarnitine(7) in the cytosol. MAR02681 (EC 2.3.1.21), encoded by CPT1A or CPT1C or CPT1B.
- (11Z)-eicosenoyl-CoA + L-carnitine <-> CoA + eicosenoylcarnitine(9) in the cytosol. MAR02684 (EC 2.3.1.21), encoded by CPT1A or CPT1C or CPT1B.
- 9-eicosenoyl-CoA + L-carnitine <-> CoA + eicosenoylcarnitine(11) in the cytosol. MAR02687 (EC 2.3.1.21), encoded by CPT1A or CPT1C or CPT1B.
- (8Z,11Z)-eicosadienoyl-CoA + L-carnitine <-> (8Z,11Z)-eicosadienoylcarnitine + CoA in the cytosol. MAR02690 (EC 2.3.1.21), encoded by CPT1A or CPT1C or CPT1B.
- (5Z,8Z,11Z)-eicosatrienoyl-CoA + L-carnitine <-> (5Z,8Z,11Z)-eicosatrienoylcarnitine + CoA in the cytosol. MAR02693 (EC 2.3.1.21), encoded by CPT1A or CPT1C or CPT1B.
- CoA + heneicosanoylcarnitine <-> heneicosanoyl-CoA + L-carnitine in the cytosol. MAR02699 (EC 2.3.1.21), encoded by CPT1A or CPT1C or CPT1B.
- CoA + docosanoylcarnitine <-> docosanoyl-CoA + L-carnitine in the cytosol. MAR02702 (EC 2.3.1.21), encoded by CPT1A or CPT1C or CPT1B.
- (13Z)-docosenoyl-CoA + L-carnitine <-> CoA + docosenoylcarnitine in the cytosol. MAR02705 (EC 2.3.1.21), encoded by CPT1A or CPT1C or CPT1B.
- (11Z)-docosenoyl-CoA + L-carnitine <-> CoA + docosenoylcarnitine(11) in the cytosol. MAR02708 (EC 2.3.1.21), encoded by CPT1A or CPT1C or CPT1B.
- CoA + octadecatrienoylcarnitine <-> L-carnitine + linolenoyl-CoA in the cytosol. MAR02711 (EC 2.3.1.21), encoded by CPT1A or CPT1C or CPT1B.
- (6Z,9Z,12Z,15Z)-octadecatetraenoyl-CoA + L-carnitine <-> (6Z,9Z,12Z,15Z)-octadecatetraenoylcarnitine + CoA in the cytosol. MAR02714 (EC 2.3.1.21), encoded by CPT1A or CPT1C or CPT1B.
- (8Z,11Z,14Z,17Z)-eicosatetraenoyl-CoA + L-carnitine <-> (8Z,11Z,14Z,17Z)-eicosatetraenoylcarnitine + CoA in the cytosol. MAR02717 (EC 2.3.1.21), encoded by CPT1A or CPT1C or CPT1B.
- (5Z,8Z,11Z,14Z,17Z)-eicosapentaenoyl-CoA + L-carnitine <-> (5Z,8Z,11Z,14Z,17Z)-eicosapentaenoylcarnitine + CoA in the cytosol. MAR02720 (EC 2.3.1.21), encoded by CPT1A or CPT1C or CPT1B.
- (7Z,10Z,13Z,16Z,19Z)-docosapentaenoyl-CoA + L-carnitine <-> (7Z,10Z,13Z,16Z,19Z)-docosapentaenoylcarnitine + CoA in the cytosol. MAR02726 (EC 2.3.1.21), encoded by CPT1A or CPT1C or CPT1B.
- (4Z,7Z,10Z,13Z,16Z,19Z)-docosahexaenoyl-CoA + L-carnitine <-> CoA + docosahexaenoylcarnitine in the cytosol. MAR02730 (EC 2.3.1.21), encoded by CPT1A or CPT1C or CPT1B.
- (11Z,14Z,17Z)-eicosatrienoyl-CoA + L-carnitine <-> (11Z,14Z,17Z)-eicosatrienoylcarnitine + CoA in the cytosol. MAR02733 (EC 2.3.1.21), encoded by CPT1A or CPT1C or CPT1B.
- 13,16,19-docosatrienoyl-CoA + L-carnitine <-> 13,16,19-docosatrienoylcarnitine + CoA in the cytosol. MAR02736 (EC 2.3.1.21), encoded by CPT1A or CPT1C or CPT1B.
- 10,13,16,19-docosatetraenoyl-CoA + L-carnitine <-> 10,13,16,19-docosatetraenoylcarnitine + CoA in the cytosol. MAR02739 (EC 2.3.1.21), encoded by CPT1A or CPT1C or CPT1B.
- CoA + linoleic-carnitine <-> L-carnitine + linoleoyl-CoA in the cytosol. palmitoyl-CoA:L-carnitine O-palmitoyltransferase (EC 2.3.1.21), encoded by CPT1A or CPT1C or CPT1B. PMID 1735445, 1988962, 2355017, 6361812, 7892212.
- CoA + gamma-linolenoylcarnitine <-> gamma-linolenoyl-CoA + L-carnitine in the cytosol. MAR02746 (EC 2.3.1.21), encoded by CPT1A or CPT1C or CPT1B.
- CoA + eicosatrienoylcarnitine <-> dihomo-gamma-linolenoyl-CoA + L-carnitine in the cytosol. MAR02752 (EC 2.3.1.21), encoded by CPT1A or CPT1C or CPT1B.
- arachidonyl-carnitine + CoA <-> arachidonyl-CoA + L-carnitine in the cytosol. palmitoyl-CoA:L-carnitine O-palmitoyltransferase (EC 2.3.1.21), encoded by CPT1A or CPT1C or CPT1B. PMID 1735445, 1988962, 2355017, 6361812, 7892212.
- (7Z,10Z,13Z,16Z)-docosatetraenoyl-CoA + L-carnitine <-> CoA + ocosatetraenoylcarnitine in the cytosol. MAR02759 (EC 2.3.1.21), encoded by CPT1A or CPT1C or CPT1B.
- (4Z,7Z,10Z,13Z,16Z)-docosapentaenoyl-CoA + L-carnitine <-> (4Z,7Z,10Z,13Z,16Z)-docosapentaenoylcarnitine + CoA in the cytosol. MAR02762 (EC 2.3.1.21), encoded by CPT1A or CPT1C or CPT1B.
- (11Z,14Z)-eicosadienoyl-CoA + L-carnitine <-> CoA + eicosadienoylcarnitine in the cytosol. MAR02768 (EC 2.3.1.21), encoded by CPT1A or CPT1C or CPT1B.
- (13Z,16Z)-docosadienoyl-CoA + L-carnitine <-> (13Z,16Z)-docosadienoylcarnitine + CoA + H+ in the cytosol. MAR02771 (EC 2.3.1.21), encoded by CPT1A or CPT1C or CPT1B.
- 10,13,16-docosatrienoyl-CoA + L-carnitine <-> 10,13,16-docosatrienoylcarnitine + CoA in the cytosol. MAR02774 (EC 2.3.1.21), encoded by CPT1A or CPT1C or CPT1B.
- 12,15,18,21-tetracosatetraenoyl-CoA + L-carnitine <-> 12,15,18,21-tetracosatetraenoylcarnitine + CoA in the cytosol. MAR02877 (EC 2.3.1.21), encoded by CPT1A or CPT1C or CPT1B.
- CoA + L-octanoylcarnitine <-> L-carnitine + octanoyl-CoA in the cytosol. Octanoyl-CoA:L-carnitine O-octanoyltransferase (EC 2.3.1.21), encoded by CPT1A or CPT1C or CPT1B. PMID 1735445, 1988962, 2355017, 6361812, 7892212.
- 4(R),8-dimethyl-nonanoyl-CoA + L-carnitine <-> 4,8-dimethylnonanoylcarnitine + CoA in the cytosol. MAR03521, no gene assigned.
- 2(S),6-dimethyl-heptanoyl-CoA + L-carnitine <-> 2,6-dimethylheptanoyl-carnitine + CoA in the cytosol. MAR08419, no gene assigned.

Genes: CPT1A, CPT1C, CPT1B

Subsystem: Carnitine shuttle (cytosolic)